PHAs Metabolism in an organism or community that the file does not name
Subsystem of SRR9275104.asm1 (Gibbons-Lab/2021_microbiome_course_data), a genome-scale metabolic model of an organism or community that the file does not name. It holds 68 reactions and 2 genes.
The model file names no subsystems; reactions are grouped by the subsystem or pathway that their identifiers have in BiGG, VMH, KEGG or MetaCyc, so a group may be only a fragment of its pathway.

1. 3R  3 Hydroxyacyl CoANADP oxidoreductase, EC 1.1.1.36
   3-Oxodecanoyl-CoA + H+ + Nicotinamide adenine dinucleotide phosphate - reduced ⇌ (R)-Hydroxydecanoyl-CoA + Nicotinamide adenine dinucleotide phosphate  (cytosol)
   Genes: k141_54_161

2. R hydroxy acyl CoA thioesterase  C100
   (R)-Hydroxydecanoyl-CoA + H2O → 3 hydroxydecanoic acid + Coenzyme A + H+  (cytosol)
   Genes: k141_30_18

3. R 3 Hydroxyacid Acyl CoA Synthetase  C100
   3 hydroxydecanoic acid + ATP + Coenzyme A → (R)-Hydroxydecanoyl-CoA + AMP + Diphosphate  (cytosol)

4. R  Hydroxyacyl CoANADP oxidoreductase
   3-Oxododecanoyl-CoA + H+ + Nicotinamide adenine dinucleotide phosphate - reduced ⇌ (R)-3-Hydroxydodecanoyl-CoA + Nicotinamide adenine dinucleotide phosphate  (cytosol)
   Genes: k141_54_161

5. R hydroxy acyl CoA thioesterase  C120
   (R)-3-Hydroxydodecanoyl-CoA + H2O → 3 Hydroxydodecanoic acid + Coenzyme A + H+  (cytosol)
   Genes: k141_30_18

6. R 3 Hydroxyacid Acyl CoA Synthetase  C120
   3 Hydroxydodecanoic acid + ATP + Coenzyme A → (R)-3-Hydroxydodecanoyl-CoA + AMP + Diphosphate  (cytosol)

7. R  Hydroxyacyl CoANADP oxidoreductase
   3 oxo 5Z dodedecenyl CoA + H+ + Nicotinamide adenine dinucleotide phosphate - reduced ⇌ (R)-Hydroxydodecanoyl-5-en-CoA + Nicotinamide adenine dinucleotide phosphate  (cytosol)
   Genes: k141_54_161

8. R hydroxy acyl CoA thioesterase  C121
   (R)-Hydroxydodecanoyl-5-en-CoA + H2O → 3 Hydroxydodecanoic 5 en acid + Coenzyme A + H+  (cytosol)
   Genes: k141_30_18

9. R 3 Hydroxyacid Acyl CoA Synthetase  C121
   3 Hydroxydodecanoic 5 en acid + ATP + Coenzyme A → (R)-Hydroxydodecanoyl-5-en-CoA + AMP + Diphosphate  (cytosol)

10. R  Hydroxyacyl CoANADP oxidoreductase
   3 oxo 6Z dodedecenyl CoA + H+ + Nicotinamide adenine dinucleotide phosphate - reduced ⇌ 3 hydroxy 6Z dodedecenyl CoA + Nicotinamide adenine dinucleotide phosphate  (cytosol)
   Genes: k141_54_161

11. R hydroxy acyl CoA thioesterase  C121d6
   3 hydroxy 6Z dodedecenyl CoA + H2O → 3 Hydroxydodecanoic 6 en acid + Coenzyme A + H+  (cytosol)
   Genes: k141_30_18

12. R 3 Hydroxyacid Acyl CoA Synthetase  C121d6
   3 Hydroxydodecanoic 6 en acid + ATP + Coenzyme A → 3 hydroxy 6Z dodedecenyl CoA + AMP + Diphosphate  (cytosol)

13. 3R  3 Hydroxyacyl CoANADP oxidoreductase, EC 1.1.1.36
   3-Oxotetradecanoyl-CoA + H+ + Nicotinamide adenine dinucleotide phosphate - reduced ⇌ (R)-3-hydroxytetradecanoyl-coa + Nicotinamide adenine dinucleotide phosphate  (cytosol)
   Genes: k141_54_161

14. R hydroxy acyl CoA thioesterase  C140
   (R)-3-hydroxytetradecanoyl-coa + H2O → 3 Hydroxytetradecanoic acid + Coenzyme A + H+  (cytosol)
   Genes: k141_30_18

15. R 3 Hydroxyacid Acyl CoA Synthetase  C140
   3 Hydroxytetradecanoic acid + ATP + Coenzyme A → (R)-3-hydroxytetradecanoyl-coa + AMP + Diphosphate  (cytosol)

16. R  Hydroxyacyl CoANADP oxidoreductase
   3 oxo 5Z tetradecenyl CoA + H+ + Nicotinamide adenine dinucleotide phosphate - reduced ⇌ 3 hydroxy 5Z tetradecenyl CoA + Nicotinamide adenine dinucleotide phosphate  (cytosol)
   Genes: k141_54_161

17. R hydroxy acyl CoA thioesterase  C141
   3 hydroxy 5Z tetradecenyl CoA + H2O → 3 hydroxy 5Z tetradecenic acid + Coenzyme A + H+  (cytosol)
   Genes: k141_30_18

18. R 3 Hydroxyacid Acyl CoA Synthetase  C141
   3 hydroxy 5Z tetradecenic acid + ATP + Coenzyme A → 3 hydroxy 5Z tetradecenyl CoA + AMP + Diphosphate  (cytosol)

19. R  Hydroxyacyl CoANADP oxidoreductase
   3 oxo 7Z tetradecenyl CoA + H+ + Nicotinamide adenine dinucleotide phosphate - reduced ⇌ (R)-3-hydroxy-cis-myristol-7-eoyl-CoA + Nicotinamide adenine dinucleotide phosphate  (cytosol)
   Genes: k141_54_161

20. R hydroxy acyl CoA thioesterase  C141
   (R)-3-hydroxy-cis-myristol-7-eoyl-CoA + H2O → 3 hydroxy cis myristol 7 en + Coenzyme A + H+  (cytosol)
   Genes: k141_30_18

21. R 3 Hydroxyacid Acyl CoA Synthetase  C141
   3 hydroxy cis myristol 7 en + ATP + Coenzyme A → (R)-3-hydroxy-cis-myristol-7-eoyl-CoA + AMP + Diphosphate  (cytosol)

22. R  Hydroxyacyl CoANADP oxidoreductase
   3 oxo 5Z 8Z tetradec dienyl CoA + H+ + Nicotinamide adenine dinucleotide phosphate - reduced ⇌ 3 hydroxy 5Z 8Z tetradecedienyl CoA + Nicotinamide adenine dinucleotide phosphate  (cytosol)
   Genes: k141_54_161

23. R hydroxy acyl CoA thioesterase  C142
   3 hydroxy 5Z 8Z tetradecedienyl CoA + H2O → 3 hydroxy 5Z 8Z tetradecedienic acid + Coenzyme A + H+  (cytosol)
   Genes: k141_30_18

24. R 3 Hydroxyacid Acyl CoA Synthetase  C142
   3 hydroxy 5Z 8Z tetradecedienic acid + ATP + Coenzyme A → 3 hydroxy 5Z 8Z tetradecedienyl CoA + AMP + Diphosphate  (cytosol)

25. 3R  3 Hydroxyacyl CoANADP oxidoreductase, EC 1.1.1.36
   3-Oxohexanoyl-CoA + H+ + Nicotinamide adenine dinucleotide phosphate - reduced ⇌ (R)-Hydroxyhexanoyl-CoA + Nicotinamide adenine dinucleotide phosphate  (cytosol)
   Genes: k141_54_161

26. R hydroxy acyl CoA thioesterase  C60
   (R)-Hydroxyhexanoyl-CoA + H2O → 3 hydroxyhexanoic acid + Coenzyme A + H+  (cytosol)
   Genes: k141_30_18

27. R 3 Hydroxyacid Acyl CoA Synthetase  C60
   3 hydroxyhexanoic acid + ATP + Coenzyme A → (R)-Hydroxyhexanoyl-CoA + AMP + Diphosphate  (cytosol)

28. 3R  3 Hydroxyacyl CoANADP oxidoreductase
   3 oxoheptanoyl CoA + H+ + Nicotinamide adenine dinucleotide phosphate - reduced ⇌ 3 Hydroxyheptanoyl CoA + Nicotinamide adenine dinucleotide phosphate  (cytosol)
   Genes: k141_54_161

29. R hydroxy acyl CoA thioesterase  C70
   3 Hydroxyheptanoyl CoA + H2O → 3 hydroxyheptanoic acid + Coenzyme A + H+  (cytosol)
   Genes: k141_30_18

30. R 3 Hydroxyacid Acyl CoA Synthetase  C70
   3 hydroxyheptanoic acid + ATP + Coenzyme A → 3 Hydroxyheptanoyl CoA + AMP + Diphosphate  (cytosol)

31. 3R  3 Hydroxyacyl CoANADP oxidoreductase, EC 1.1.1.36
   3-Oxooctanoyl-CoA + H+ + Nicotinamide adenine dinucleotide phosphate - reduced ⇌ (R)-Hydroxyoctanoyl-CoA + Nicotinamide adenine dinucleotide phosphate  (cytosol)
   Genes: k141_54_161

32. R hydroxy acyl CoA thioesterase  C80
   (R)-Hydroxyoctanoyl-CoA + H2O → 3 hydroxyoctanoic acid + Coenzyme A + H+  (cytosol)
   Genes: k141_30_18

33. 3R  3 Hydroxyacyl CoANADP oxidoreductase
   3 Oxononanoyl CoA + H+ + Nicotinamide adenine dinucleotide phosphate - reduced ⇌ 3 Hydroxynonanoyl CoA + Nicotinamide adenine dinucleotide phosphate  (cytosol)
   Genes: k141_54_161

34. R hydroxy acyl CoA thioesterase  C90
   3 Hydroxynonanoyl CoA + H2O → 3 hydroxynonanoic acid + Coenzyme A + H+  (cytosol)
   Genes: k141_30_18

35. R 3 Hydroxyacid Acyl CoA Synthetase  C90
   3 hydroxynonanoic acid + ATP + Coenzyme A → 3 Hydroxynonanoyl CoA + AMP + Diphosphate  (cytosol)

36. R  Hydroxyacyl CoANADP oxidoreductase
   3 Oxophenyldecanoyl CoA + H+ + Nicotinamide adenine dinucleotide phosphate - reduced ⇌ 3 Hydroxyphenyldecanoyl CoA + Nicotinamide adenine dinucleotide phosphate  (cytosol)
   Genes: k141_54_161

37. R hydroxy phenyl acyl CoA thioesterase  Phenyl C100
   3 Hydroxyphenyldecanoyl CoA + H2O → 3 Hydroxy 10 phenyldecanoic acid + Coenzyme A + H+  (cytosol)
   Genes: k141_30_18

38. R 3 Hydroxyacid Acyl CoA Synthetase  Phenyl C100
   3 Hydroxy 10 phenyldecanoic acid + ATP + Coenzyme A → 3 Hydroxyphenyldecanoyl CoA + AMP + Diphosphate  (cytosol)

39. R  Hydroxyacyl CoANADP oxidoreductase
   3 Oxophenylbutanoyl CoA + H+ + Nicotinamide adenine dinucleotide phosphate - reduced ⇌ 3 Hydroxyphenylbutanoyl CoA + Nicotinamide adenine dinucleotide phosphate  (cytosol)
   Genes: k141_54_161

40. R hydroxy phenyl acyl CoA thioesterase  Phenyl C40
   3 Hydroxyphenylbutanoyl CoA + H2O → 3 Hydroxyphenylbutanoic acid + Coenzyme A + H+  (cytosol)
   Genes: k141_30_18

41. R 3 Hydroxyacid Acyl CoA Synthetase  Phenyl C40
   3 Hydroxyphenylbutanoic acid + ATP + Coenzyme A → 3 Hydroxyphenylbutanoyl CoA + AMP + Diphosphate  (cytosol)

42. R  Hydroxyacyl CoANADP oxidoreductase
   3 Oxophenylpentanoyl CoA + H+ + Nicotinamide adenine dinucleotide phosphate - reduced ⇌ 3 Hydroxyphenylpentanoyl CoA + Nicotinamide adenine dinucleotide phosphate  (cytosol)
   Genes: k141_54_161

43. R hydroxy phenyl acyl CoA thioesterase  Phenyl C50
   3 Hydroxyphenylpentanoyl CoA + H2O → 3 Hydroxy 5 phenylpentanoic acic + Coenzyme A + H+  (cytosol)
   Genes: k141_30_18

44. R 3 Hydroxyacid Acyl CoA Synthetase  Phenyl C50
   3 Hydroxy 5 phenylpentanoic acic + ATP + Coenzyme A → 3 Hydroxyphenylpentanoyl CoA + AMP + Diphosphate  (cytosol)

45. R  Hydroxyacyl CoANADP oxidoreductase
   3 Oxophenylhexanoyl CoA + H+ + Nicotinamide adenine dinucleotide phosphate - reduced ⇌ 3 Hydroxyphenylhexanoyl CoA + Nicotinamide adenine dinucleotide phosphate  (cytosol)
   Genes: k141_54_161

46. R hydroxy phenyl acyl CoA thioesterase  Phenyl C60
   3 Hydroxyphenylhexanoyl CoA + H2O → 3 Hydroxy 6 phenylhexanoic acid + Coenzyme A + H+  (cytosol)
   Genes: k141_30_18

47. R 3 Hydroxyacid Acyl CoA Synthetase  Phenyl C60
   3 Hydroxy 6 phenylhexanoic acid + ATP + Coenzyme A → 3 Hydroxyphenylhexanoyl CoA + AMP + Diphosphate  (cytosol)

48. R  Hydroxyacyl CoANADP oxidoreductase
   3 Oxophenylheptanoyl CoA + H+ + Nicotinamide adenine dinucleotide phosphate - reduced ⇌ 3 Hydroxyphenylheptanoyl CoA + Nicotinamide adenine dinucleotide phosphate  (cytosol)
   Genes: k141_54_161

49. R hydroxy phenyl acyl CoA thioesterase  Phenyl C70
   3 Hydroxyphenylheptanoyl CoA + H2O → 3 Hydroxy 7 phenylheptanoic acid + Coenzyme A + H+  (cytosol)
   Genes: k141_30_18

50. R 3 Hydroxyacid Acyl CoA Synthetase  Phenyl C70
   3 Hydroxy 7 phenylheptanoic acid + ATP + Coenzyme A → 3 Hydroxyphenylheptanoyl CoA + AMP + Diphosphate  (cytosol)

51. R  Hydroxyacyl CoANADP oxidoreductase
   3 Oxophenyloctanoyl CoA + H+ + Nicotinamide adenine dinucleotide phosphate - reduced ⇌ 3 Hydroxyphenyloctanoyl CoA + Nicotinamide adenine dinucleotide phosphate  (cytosol)
   Genes: k141_54_161

52. R hydroxy phenyl acyl CoA thioesterase  Phenyl C80
   3 Hydroxyphenyloctanoyl CoA + H2O → 3 Hydroxy 8 phenyloctanoic acid + Coenzyme A + H+  (cytosol)
   Genes: k141_30_18

53. R 3 Hydroxyacid Acyl CoA Synthetase  Phenyl C80
   3 Hydroxy 8 phenyloctanoic acid + ATP + Coenzyme A → 3 Hydroxyphenyloctanoyl CoA + AMP + Diphosphate  (cytosol)

54. R  Hydroxyacyl CoANADP oxidoreductase
   3 Oxophenylnonanoyl CoA + H+ + Nicotinamide adenine dinucleotide phosphate - reduced ⇌ 3 Hydroxyphenylnonanoyl CoA + Nicotinamide adenine dinucleotide phosphate  (cytosol)
   Genes: k141_54_161

55. R hydroxy phenyl acyl CoA thioesterase  Phenyl C90
   3 Hydroxyphenylnonanoyl CoA + H2O → 3 Hydroxy 9 phenylnonanoic acid + Coenzyme A + H+  (cytosol)
   Genes: k141_30_18

56. R 3 Hydroxyacid Acyl CoA Synthetase  Phenyl C90
   3 Hydroxy 9 phenylnonanoic acid + ATP + Coenzyme A → 3 Hydroxyphenylnonanoyl CoA + AMP + Diphosphate  (cytosol)

57. R  Hydroxyacyl CoANADP oxidoreductase
   3 Oxo 6 acetylthiohexanoyl CoA + H+ + Nicotinamide adenine dinucleotide phosphate - reduced ⇌ 3 Hydroxy 6 acetylthiohexanoyl CoA + Nicotinamide adenine dinucleotide phosphate  (cytosol)
   Genes: k141_54_161

58. R hydroxy acetylthio acyl CoA thioesterase  Acetylthio C60
   3 Hydroxy 6 acetylthiohexanoyl CoA + H2O → 3 Hydroxy 6acetylthiohexanoic acid + Coenzyme A + H+  (cytosol)
   Genes: k141_30_18

59. R 3 Hydroxyacid Acyl CoA Synthetase  Acetylthio C60
   3 Hydroxy 6acetylthiohexanoic acid + ATP + Coenzyme A → 3 Hydroxy 6 acetylthiohexanoyl CoA + AMP + Diphosphate  (cytosol)

60. R 3 Hydroxyacid Acyl CoA Synthetase  C101
   3 Hydroxy 4Z decenic acid + ATP + Coenzyme A → 3 Hydroxy 4Z decenoyl CoA + AMP + Diphosphate  (cytosol)

61. 3 hydroxyacyl Coa dehydratase   R  3 hydroxy  4Z  decenyl CoA
   3 Hydroxy 4Z decenoyl CoA ⇌ 2 trans 4 cis decadienoyl CoA + H2O  (cytosol)

62. R hydroxy phenyl acyl CoA thioesterase  C101
   3 Hydroxy 4Z decenoyl CoA + H2O → 3 Hydroxy 4Z decenic acid + Coenzyme A + H+  (cytosol)
   Genes: k141_30_18

63. R 3 Hydroxyacid Acyl CoA Synthetase  C160
   3 Hydroxyhexadecanoic acid + ATP + Coenzyme A → 3 Hydroxyhexadecanoyl CoA + AMP + Diphosphate  (cytosol)

64. R hydroxy acyl CoA thioesterase  C160
   3 Hydroxyhexadecanoyl CoA + H2O → 3 Hydroxyhexadecanoic acid + Coenzyme A + H+  (cytosol)
   Genes: k141_30_18

65. R 3 Hydroxyacid Acyl CoA Synthetase  C50
   3 Hydroxypentanoic acid + ATP + Coenzyme A → 3 Hydroxpypentoyl CoA + AMP + Diphosphate  (cytosol)

66. R hydroxy acyl CoA thioesterase  C50
   3 Hydroxpypentoyl CoA + H2O → 3 Hydroxypentanoic acid + Coenzyme A + H+  (cytosol)
   Genes: k141_30_18

67. R 3 Hydroxyacid Acyl CoA Synthetase  Acetylthio C40
   3 Hydroxy 4 acetylthiobutanoic acid + ATP + Coenzyme A → 3 Hydroxy 4 acetylthiobutanyl CoA + AMP + Diphosphate  (cytosol)

68. R hydroxy acetylthio acyl CoA thioesterase  Acetylthio C40
   3 Hydroxy 4 acetylthiobutanyl CoA + H2O → 3 Hydroxy 4 acetylthiobutanoic acid + Coenzyme A + H+  (cytosol)
   Genes: k141_30_18

Genes: k141_30_18, k141_54_161